Transport in Tolumonas auensis DSM 9187
Subsystem of KBase model GCF_000023065.1, a genome-scale metabolic model of Tolumonas auensis DSM 9187. It holds 57 reactions and 60 genes.
The model file names no subsystems; reactions are grouped by the subsystem or pathway that their identifiers have in BiGG, VMH, KEGG or MetaCyc, so a group may be only a fragment of its pathway.

1. L-methionine R-oxide transport via ABC system (rxn05614_c0)
   H2O [cytosol] + ATP [cytosol] + L-methionine R-oxide [extracellular space] → ADP [cytosol] + Phosphate [cytosol] + H+ [cytosol] + L-methionine R-oxide [cytosol]
   Genes: TOLA_RS01325 and TOLA_RS01320

2. Lead (Pb+2) ABC transporter (rxn10344_c0)
   H2O [cytosol] + ATP [cytosol] + Pb [cytosol] → ADP [cytosol] + Phosphate [cytosol] + H+ [cytosol] + Pb [extracellular space]
   Genes: TOLA_RS10095 and TOLA_RS08890 and TOLA_RS09360 and TOLA_RS03040

3. oligopeptide-transporting ATPase (rxn05542_c0), EC 3.6.3.23, 3.A.1.5.-
   H2O [cytosol] + ATP [cytosol] + L-alanylglycine [extracellular space] → ADP [cytosol] + Phosphate [cytosol] + H+ [cytosol] + L-alanylglycine [cytosol]
   Genes: TOLA_RS10775 or TOLA_RS10780 or (TOLA_RS12790 and TOLA_RS04450)

4. Dipeptide transport via ABC system (ala-thr) (rxn05545_c0), EC 3.A.1.5.-
   H2O [cytosol] + ATP [cytosol] + ala-L-Thr-L [extracellular space] → ADP [cytosol] + Phosphate [cytosol] + H+ [cytosol] + ala-L-Thr-L [cytosol]
   Genes: TOLA_RS10775 or TOLA_RS10780 or (TOLA_RS12790 and TOLA_RS04450)

5. phosphate ABC transporter permease protein (rxn11268_c0)
   PPi [cytosol] + H+ [cytosol] → PPi [extracellular space] + H+ [extracellular space]
   Genes: TOLA_RS06495

6. Dipeptide transport via ABC system (ala-glu) (rxn05541_c0), EC 3.A.1.5.-
   H2O [cytosol] + ATP [cytosol] + ala-L-glu-L [extracellular space] → ADP [cytosol] + Phosphate [cytosol] + H+ [cytosol] + ala-L-glu-L [cytosol]
   Genes: TOLA_RS10775 or TOLA_RS10780 or (TOLA_RS12790 and TOLA_RS04450)

7. salicin transport via PEP:Pyr PTS (rxn05647_c0)
   Phosphoenolpyruvate [cytosol] + Salicin [extracellular space] ⇌ Pyruvate [cytosol] + Salicin-6P [cytosol]
   Genes: TOLA_RS02320 and TOLA_RS03230 and TOLA_RS09690 and TOLA_RS15940

8. Branched chain amino acid:H+ symporter (Leucine) (rxn05243_c0)
   H+ [extracellular space] + L-Leucine [extracellular space] ⇌ H+ [cytosol] + L-Leucine [cytosol]
   Genes: TOLA_RS03135 or TOLA_RS10935

9. oligopeptide-transporting ATPase (rxn05539_c0), EC 3.6.3.23, 3.A.1.5.-
   H2O [cytosol] + ATP [cytosol] + Cys-Gly [extracellular space] → ADP [cytosol] + Phosphate [cytosol] + H+ [cytosol] + Cys-Gly [cytosol]
   Genes: TOLA_RS10775 or TOLA_RS10780 or (TOLA_RS12790 and TOLA_RS04450)

10. Ammonia transport via diffusion (rxn05466_c0)
   NH3 [extracellular space] ⇌ NH3 [cytosol]
   Genes: TOLA_RS02650 and TOLA_RS16065

11. oligopeptide-transporting ATPase (rxn05535_c0), EC 3.6.3.23, 3.A.1.5.-
   H2O [cytosol] + ATP [cytosol] + Gly-Met [extracellular space] → ADP [cytosol] + Phosphate [cytosol] + H+ [cytosol] + Gly-Met [cytosol]
   Genes: TOLA_RS10775 or TOLA_RS10780 or (TOLA_RS12790 and TOLA_RS04450)

12. cytochrome oxidase bo3 (ubiquinol-8: 2.5 protons) (rxn10113_c0)
   0.5 O2 [cytosol] + 2.5 H+ [cytosol] + Ubiquinol-8 [cytosol] → H2O [cytosol] + 2.5 H+ [extracellular space] + Ubiquinone-8 [cytosol]
   Genes: TOLA_RS10600 or TOLA_RS10590 or TOLA_RS10585 or TOLA_RS10595 or (TOLA_RS13825 and TOLA_RS13830) or (TOLA_RS04260 and TOLA_RS04265)

13. oligopeptide-transporting ATPase (rxn05533_c0), EC 3.6.3.23, 3.A.1.5.-
   H2O [cytosol] + ATP [cytosol] + ala-L-asp-L [extracellular space] → ADP [cytosol] + Phosphate [cytosol] + H+ [cytosol] + ala-L-asp-L [cytosol]
   Genes: TOLA_RS10775 or TOLA_RS10780 or (TOLA_RS12790 and TOLA_RS04450)

14. Branched chain amino acid:H+ symporter (Isoleucine) (rxn05244_c0)
   H+ [extracellular space] + L-Isoleucine [extracellular space] ⇌ H+ [cytosol] + L-Isoleucine [cytosol]
   Genes: TOLA_RS03135 or TOLA_RS10935

15. Gly-Phe ABC transporters (rxn12850_c0), EC 3.A.1.5.-
   H2O [cytosol] + ATP [cytosol] + Gly-Phe [extracellular space] → ADP [cytosol] + Phosphate [cytosol] + H+ [cytosol] + Gly-Phe [cytosol]
   Genes: TOLA_RS10775 or TOLA_RS10780 or (TOLA_RS12790 and TOLA_RS04450)

16. ferrichrome transport via ABC system (rxn05188_c0)
   H2O [cytosol] + ATP [cytosol] + Ferrichrome [extracellular space] → ADP [cytosol] + Phosphate [cytosol] + H+ [cytosol] + Ferrichrome [cytosol]
   Genes: TOLA_RS03470 or (TOLA_RS07575 and TOLA_RS07570 and TOLA_RS07580)

17. Gly-Cys ABC transporters (rxn12848_c0), EC 3.A.1.5.-
   H2O [cytosol] + ATP [cytosol] + Gly-Cys [extracellular space] → ADP [cytosol] + Phosphate [cytosol] + H+ [cytosol] + Gly-Cys [cytosol]
   Genes: TOLA_RS10775 or TOLA_RS10780 or (TOLA_RS12790 and TOLA_RS04450)

18. oligopeptide-transporting ATPase (rxn05547_c0), EC 3.6.3.23, 3.A.1.5.-
   H2O [cytosol] + ATP [cytosol] + Gly-Gln [extracellular space] → ADP [cytosol] + Phosphate [cytosol] + H+ [cytosol] + Gly-Gln [cytosol]
   Genes: TOLA_RS10775 or TOLA_RS10780 or (TOLA_RS12790 and TOLA_RS04450)

19. ATP phosphohydrolase (vitamin B12-importing) (rxn05515_c0), EC 3.6.3.33
   H2O [cytosol] + ATP [cytosol] + Vitamin B12r [extracellular space] → ADP [cytosol] + Phosphate [cytosol] + H+ [cytosol] + Vitamin B12r [cytosol]
   Genes: TOLA_RS08810 and TOLA_RS08815 and TOLA_RS03175

20. monosaccharide-transporting ATPase (rxn05549_c0), EC 3.6.3.17
   H2O [cytosol] + ATP [cytosol] + Thyminose [extracellular space] → ADP [cytosol] + Phosphate [cytosol] + H+ [cytosol] + Thyminose [cytosol]
   Genes: TOLA_RS09880 and TOLA_RS09875 and TOLA_RS02965 and TOLA_RS02950 and TOLA_RS09315 and TOLA_RS09325 and TOLA_RS07495 and TOLA_RS02955 and TOLA_RS09310 and TOLA_RS02940 and TOLA_RS00295 and TOLA_RS00300 and TOLA_RS00290 and TOLA_RS02960

21. Inorganic phosphate transporter (rxn05312_c0), EC 2.A.20.-.-
   Phosphate [cytosol] + H+ [cytosol] → Phosphate [extracellular space] + H+ [extracellular space]
   Genes: TOLA_RS06495

22. ZN2t4 (rxn05315_c0)
   Zn2+ [cytosol] + H+ [extracellular space] + K+ [extracellular space] ⇌ Zn2+ [extracellular space] + H+ [cytosol] + K+ [cytosol]
   Genes: TOLA_RS01830

23. L-tryptophan transport in via proton symport (rxn05663_c0), EC 2.A.3.1.-
   L-Tryptophan [extracellular space] + H+ [extracellular space] ⇌ L-Tryptophan [cytosol] + H+ [cytosol]
   Genes: TOLA_RS11920

24. Gly-Try ABC transporters (rxn12851_c0), EC 3.A.1.5.-
   H2O [cytosol] + ATP [cytosol] + Gly-Tyr [extracellular space] → ADP [cytosol] + Phosphate [cytosol] + H+ [cytosol] + Gly-Tyr [cytosol]
   Genes: TOLA_RS10775 or TOLA_RS10780 or (TOLA_RS12790 and TOLA_RS04450)

25. Proton sodium antiport (rxn05209_c0)
   H+ [cytosol] + Na+ [extracellular space] ⇌ H+ [extracellular space] + Na+ [cytosol]
   Genes: TOLA_RS15180

26. D-glucarate transport via proton symport, reversible (rxn05572_c0), EC 2.A.3.1.-
   H+ [extracellular space] + D-Glucarate [extracellular space] ⇌ H+ [cytosol] + D-Glucarate [cytosol]
   Genes: TOLA_RS13140 and TOLA_RS02150

27. cobalt transport in/out via permease (no H+) (rxn10474_c0)
   Co2+ [cytosol] ⇌ Co2+ [extracellular space]
   Genes: TOLA_RS08025

28. L-methionine S-oxide transport via ABC system (rxn05613_c0)
   H2O [cytosol] + ATP [cytosol] + L-Methionine S-oxide [extracellular space] → ADP [cytosol] + Phosphate [cytosol] + H+ [cytosol] + L-Methionine S-oxide [cytosol]
   Genes: TOLA_RS01325 and TOLA_RS01320

29. oligopeptide-transporting ATPase (rxn05544_c0), EC 3.6.3.23, 3.A.1.5.-
   H2O [cytosol] + ATP [cytosol] + Ala-Leu [extracellular space] → ADP [cytosol] + Phosphate [cytosol] + H+ [cytosol] + Ala-Leu [cytosol]
   Genes: TOLA_RS10775 or TOLA_RS10780 or (TOLA_RS12790 and TOLA_RS04450)

30. cadminum transport out via antiport (rxn05517_c0)
   H+ [extracellular space] + K+ [extracellular space] + Cd2+ [cytosol] ⇌ H+ [cytosol] + K+ [cytosol] + Cd2+ [extracellular space]
   Genes: TOLA_RS01830

31. ethanolamine transport in/out via proton symport (rxn05551_c0), EC 2.A.3.5.-
   H+ [extracellular space] + Aminoethanol [extracellular space] ⇌ H+ [cytosol] + Aminoethanol [cytosol]
   Genes: TOLA_RS07815

32. oligopeptide-transporting ATPase (rxn05537_c0), EC 3.6.3.23
   H2O [cytosol] + ATP [cytosol] + gly-asp-L [extracellular space] → ADP [cytosol] + Phosphate [cytosol] + H+ [cytosol] + gly-asp-L [cytosol]
   Genes: TOLA_RS10775 or TOLA_RS10780 or (TOLA_RS12790 and TOLA_RS04450)

33. nitrate transport in via proton symport (rxn05627_c0)
   H+ [extracellular space] + Nitrate [extracellular space] ⇌ H+ [cytosol] + Nitrate [cytosol]
   Genes: TOLA_RS08975

34. Dipeptide transport via ABC system (gly-pro-L) (rxn05538_c0), EC 3.A.1.5.-
   H2O [cytosol] + ATP [cytosol] + gly-pro-L [extracellular space] → ADP [cytosol] + Phosphate [cytosol] + H+ [cytosol] + gly-pro-L [cytosol]
   Genes: TOLA_RS10775 or TOLA_RS10780 or (TOLA_RS12790 and TOLA_RS04450)

35. sulfate transport in via proton symport (rxn05651_c0), EC 2.A.53.-.-
   Sulfate [extracellular space] + H+ [extracellular space] ⇌ Sulfate [cytosol] + H+ [cytosol]
   Genes: TOLA_RS07615 and TOLA_RS02085

36. D-ribose transport out via ABC system (rxn05644_c0), EC 3.A.1.2.-
   H2O [cytosol] + ATP [cytosol] + D-Ribose [cytosol] → ADP [cytosol] + Phosphate [cytosol] + H+ [cytosol] + D-Ribose [extracellular space]
   Genes: TOLA_RS09880 and TOLA_RS09875 and TOLA_RS02965 and TOLA_RS02950 and TOLA_RS09315 and TOLA_RS09325 and TOLA_RS07495 and TOLA_RS02955 and TOLA_RS09310 and TOLA_RS02940 and TOLA_RS00295 and TOLA_RS00300 and TOLA_RS00290 and TOLA_RS02960

37. Gly-Leu ABC transporters (rxn12849_c0), EC 3.A.1.5.-
   H2O [cytosol] + ATP [cytosol] + Gly-Leu [extracellular space] → ADP [cytosol] + Phosphate [cytosol] + H+ [cytosol] + Gly-Leu [cytosol]
   Genes: TOLA_RS10775 or TOLA_RS10780 or (TOLA_RS12790 and TOLA_RS04450)

38. TYRt6 (rxn05301_c0), EC 2.A.3.1.-
   H+ [extracellular space] + L-Tyrosine [extracellular space] ⇌ H+ [cytosol] + L-Tyrosine [cytosol]
   Genes: TOLA_RS11920

39. O2 transport via diffusion (rxn05468_c0)
   O2 [extracellular space] ⇌ O2 [cytosol]

40. Vitamin ABC transport (rxn05187_c0)
   H2O [cytosol] + ATP [cytosol] + Vitamin B12 [extracellular space] → ADP [cytosol] + Phosphate [cytosol] + H+ [cytosol] + Vitamin B12 [cytosol]
   Genes: TOLA_RS08810 and TOLA_RS08815 and TOLA_RS03175

41. Dipeptide transport via ABC system (gly-glu) (rxn05534_c0)
   H2O [cytosol] + ATP [cytosol] + gly-glu-L [extracellular space] → ADP [cytosol] + Phosphate [cytosol] + H+ [cytosol] + gly-glu-L [cytosol]
   Genes: TOLA_RS10775 or TOLA_RS10780 or (TOLA_RS12790 and TOLA_RS04450)

42. L-valine transport in via proton symport (rxn05669_c0)
   H+ [extracellular space] + L-Valine [extracellular space] ⇌ H+ [cytosol] + L-Valine [cytosol]
   Genes: TOLA_RS03135 or TOLA_RS10935

43. oligopeptide-transporting ATPase (rxn05540_c0), EC 3.6.3.23, 3.A.1.5.-
   H2O [cytosol] + ATP [cytosol] + Ala-Gln [extracellular space] → ADP [cytosol] + Phosphate [cytosol] + H+ [cytosol] + Ala-Gln [cytosol]
   Genes: TOLA_RS10775 or TOLA_RS10780 or (TOLA_RS12790 and TOLA_RS04450)

44. Uracil permease (rxn05197_c0), EC 2.A.40.-.-
   H+ [extracellular space] + Uracil [extracellular space] ⇌ H+ [cytosol] + Uracil [cytosol]
   Genes: TOLA_RS07355

45. Dipeptide transport via ABC system (met-ala) (rxn05536_c0), EC 3.A.1.5.-
   H2O [cytosol] + ATP [cytosol] + met-L-ala-L [extracellular space] → ADP [cytosol] + Phosphate [cytosol] + H+ [cytosol] + met-L-ala-L [cytosol]
   Genes: TOLA_RS10775 or TOLA_RS10780 or (TOLA_RS12790 and TOLA_RS04450)

46. Dipeptide transport via ABC system (gly-asn) (rxn05546_c0), EC 3.A.1.5.-
   H2O [cytosol] + ATP [cytosol] + gly-asn-L [extracellular space] → ADP [cytosol] + Phosphate [cytosol] + H+ [cytosol] + gly-asn-L [cytosol]
   Genes: TOLA_RS10775 or TOLA_RS10780 or (TOLA_RS12790 and TOLA_RS04450)

47. oligopeptide-transporting ATPase (rxn05543_c0), EC 3.6.3.23, 3.A.1.5.-
   H2O [cytosol] + ATP [cytosol] + Ala-His [extracellular space] → ADP [cytosol] + Phosphate [cytosol] + H+ [cytosol] + Ala-His [cytosol]
   Genes: TOLA_RS10775 or TOLA_RS10780 or (TOLA_RS12790 and TOLA_RS04450)

48. PHEt6 (rxn05306_c0), EC 2.A.3.1.-
   L-Phenylalanine [extracellular space] + H+ [extracellular space] ⇌ L-Phenylalanine [cytosol] + H+ [cytosol]
   Genes: TOLA_RS11920

49. CO2 transporter via diffusion (rxn05467_c0)
   CO2 [extracellular space] ⇌ CO2 [cytosol]

50. transport of 4-hydroxybenzyl alcohol [extraorganism-cytosol](passive) (rxn12376_c0)
   4-Hydroxy-benzylalcohol [cytosol] → 4-Hydroxy-benzylalcohol [extracellular space]

51. chlorideion transport out via diffusion (rxn10473_c0)
   Cl- [extracellular space] → Cl- [cytosol]

52. Copper transport via ABC system (rxn10481_c0)
   H2O [cytosol] + ATP [cytosol] + Cu2+ [extracellular space] → ADP [cytosol] + Phosphate [cytosol] + Cu2+ [cytosol] + H+ [cytosol]
   Genes: TOLA_RS10095 and TOLA_RS08890 and TOLA_RS09360 and TOLA_RS03040

53. Copper-transporting ATPase (rxn05528_c0), EC 3.6.3.-, 3.6.3.4, 3.A.3.-.-
   H2O [cytosol] + ATP [cytosol] + Cu2+ [cytosol] → ADP [cytosol] + Phosphate [cytosol] + Cu2+ [extracellular space] + H+ [cytosol]
   Genes: TOLA_RS10095 and TOLA_RS08890 and TOLA_RS09360 and TOLA_RS03040

54. Mg2+-importing ATPase (rxn10571_c0), EC 3.6.3.2, 7.2.2.m
   H2O [cytosol] + ATP [cytosol] + Mg [extracellular space] → ADP [cytosol] + Phosphate [cytosol] + H+ [cytosol] + Mg [cytosol]

55. magnesium transport in/out via permease (no H+) (rxn05616_c0), EC 1.A.35.-.-
   Mg [cytosol] ⇌ Mg [extracellular space]
   Genes: TOLA_RS08025

56. EX_pro_L_e (rxn10945_c0)
   L-Proline [cytosol] ⇌ L-Proline [extracellular space]
   Genes: TOLA_RS14090

57. L-proline transport in via proton symport (rxn05638_c0)
   H+ [extracellular space] + L-Proline [extracellular space] ⇌ H+ [cytosol] + L-Proline [cytosol]
   Genes: TOLA_RS14090